One subsystem of AGORA 1.03 Geobacillus vulcani PSS1, a genome-scale metabolic model of Geobacillus vulcani PSS1: 19 reactions and 29 genes.

reaction | equation | compartment | EC | gene rule | PMID
aspartate kinase, irreversible | L-aspartate(1-) + ATP => 4-Phospho-L-aspartate + ADP | cytosol | - | (g.241237.CDS.1689 or g.241237.CDS.3375) or g.241237.CDS.808 | -
aspartate-semialdehyde dehydrogenase | L-Aspartate 4-semialdehyde + NADP+ + phosphate <=> 4-Phospho-L-aspartate + H+ + NADPH | cytosol | 1.2.1.11 | g.241237.CDS.3069 or g.241237.CDS.3069 | -
choline dehydrogenase | Choline + NAD+ => betaine aldehyde + H+ + NADH | cytosol | 1.1.1, 1.1.1.1 | g.241237.CDS.2569 or g.241237.CDS.2387 or g.241237.CDS.199 or g.241237.CDS.260 or g.241237.CDS.1681 or g.241237.CDS.3275 | -
L-Serine hydro-lyase (adding homocysteine) | Hydrogen sulfide + L-serine => L-cysteine + H2O | cytosol | - | g.241237.CDS.2186 | -
Glycine Hydroxymethyltransferase, Reversible | L-serine + 5,6,7,8-Tetrahydrofolate <=> Glycine + H2O + 5,10-Methylenetetrahydrofolate | cytosol | 2.1.2.1 | g.241237.CDS.1877 | -
glycine-cleavage complex | Glycine + H+ + Lipoylprotein => S-Aminomethyldihydrolipoylprotein + CO2 | cytosol | 1.4.4.2 | g.241237.CDS.2386 or g.241237.CDS.2777 | -
glycine cleavage complex | S-Aminomethyldihydrolipoylprotein + 5,6,7,8-Tetrahydrofolate => Dihydrolipolprotein + 5,10-Methylenetetrahydrofolate + Ammonium | cytosol | 2.1.2.10 | (g.241237.CDS.1203 and g.241237.CDS.2174) or g.241237.CDS.653 | -
glycine-cleavage complex | Dihydrolipolprotein + NAD+ => H+ + Lipoylprotein + NADH | cytosol | 1.8.1.4 | (g.241237.CDS.1203 and unknown gene) or (g.241237.CDS.2777 and g.241237.CDS.1203 and g.241237.CDS.2386) | -
Threonine Aldolase | L-threonine <=> acetaldehyde + Glycine | cytosol | - | g.241237.CDS.2016 | -
glycerate dehydrogenase | H+ + 3-hydroxypyruvate + NADH <=> D-glycerate + NAD+ | cytosol | - | g.241237.CDS.1318 or g.241237.CDS.1318 or g.241237.CDS.1318 | -
Glycerate dehydrogenase (NADP) | H+ + 3-hydroxypyruvate + NADPH <=> D-glycerate + NADP+ | cytosol | - | g.241237.CDS.1318 or g.241237.CDS.1318 | -
homoserine dehydrogenase (NADH) | L-homoserine + NAD+ <=> L-Aspartate 4-semialdehyde + H+ + NADH | cytosol | - | g.241237.CDS.1413 or g.241237.CDS.1413 | -
homoserine dehydrogenase (NADPH) | L-homoserine + NADP+ <=> L-Aspartate 4-semialdehyde + H+ + NADPH | cytosol | 1.1.1.3 | g.241237.CDS.1413 or g.241237.CDS.1413 | -
homoserine kinase | ATP + L-homoserine => ADP + H+ + O-phosphonato-L-homoserine(2-) | cytosol | 2.7.1.39 | g.241237.CDS.1023 | -
Threonine Synthase | H2O + O-phosphonato-L-homoserine(2-) => phosphate + L-threonine | cytosol | 4.2.3.1 | g.241237.CDS.1598 or g.241237.CDS.2287 | -
L-Threonine Deaminase | L-threonine => 2-Oxobutanoate + Ammonium | cytosol | 4.3.1.19 | g.241237.CDS.2286 or g.241237.CDS.3106 | -
3-Phospho-D-glycerateNAD+ 2-oxidoreductase | 3-Phospho-D-glycerate + NAD+ <=> 3-phosphonatooxypyruvate(3-) + H+ + NADH | cytosol | - | g.241237.CDS.2042 or g.241237.CDS.673 | -
Phosphoserine Transaminase | 3-phosphonatooxypyruvate(3-) + L-glutamate(1-) => 2-Oxoglutarate + O-Phospho-L-serine | cytosol | 2.6.1.52 | g.241237.CDS.548 | -
d_Serine deaminase | D-serine => Ammonium + pyruvate | cytosol | 4.3.1.18 | g.241237.CDS.2768 | -

Subsystem: Glycine, serine, alanine, and threonine metabolism